GLYOXYLATE AND DICARBOXYLATE METABOLISM in an organism or community that the file does not name
Subsystem of reduced_model_S28 (LewisLabUCSD/iCHO3K), a genome-scale metabolic model of an organism or community that the file does not name. It holds 10 reactions and 30 genes.

1. glyoxylate oxidase (GLXO1)
   h2o + NAD+ + glyoxylate => 2 H+ + NADH + oxalate  (cytosol)
   Genes: Ldha or Ldhb or Uevld or LOC100751672

2. Glycolate dehydrogenase (NADP), mitochondrial (GLYCLTDym), EC 1.1.1.79
   glyoxylate + H+ + NADPH => NADP+ + glycolate c2h3o3  (mitochondrion)

3. hydroxypyruvate decarboxylase, mitochondria (HPYRDCm), EC 4.1.1.40
   H+ + hydroxypyruvate => co2 + glycolaldehyde  (mitochondrion)

4. Glycolaldehyde dehydrogenase, mitochondrial (GCALDDm), EC 1.2.1.21
   h2o + NAD+ + glycolaldehyde => 2 H+ + NADH + glycolate c2h3o3  (mitochondrion)
   Genes: Aldh7a1 or Aldh1b1 or Aldh2 or Aldh4a1 or Aldh5a1 or Aldh6a1

5. hydroxypyruvate reductase (NADH) (HPYRR2x)
   H+ + NADH + hydroxypyruvate => NAD+ + (s)-glycerate  (cytosol)
   Genes: Grhpr or Ldhb or Ldha or LOC100770821

6. hydroxypyruvate reductase (NADH) (HPYRRx), EC 1.1.1.26, 1.1.1.29, 1.1.1.81
   H+ + NADH + hydroxypyruvate => NAD+ + d-glycerate  (cytosol)
   Genes: Grhpr or Ldhb or Ldha or LOC100770821

7. glycerate kinase (GLYCK2), EC 2.7.1.165, 2.7.1.31
   atp c10h12n5o13p3 + d-glycerate => H+ + adp c10h12n5o10p2 + d-glycerate 2-phosphate  (cytosol)
   Genes: Glyctk

8. ketohexokinase (D-xylulose) (KHK2)
   atp c10h12n5o13p3 + d-xylulose => H+ + adp c10h12n5o10p2 + d-xylulose 1-phosphate  (cytosol)
   Genes: Khk

9. D-Fructose 1-phosphate D-glyceraldehyde-3-phosphate-lyase (FBA4), EC 4.1.2.19
   d-xylulose 1-phosphate <=> dihydroxyacetone phosphate + glycolaldehyde  (cytosol)
   Genes: Aldoa or Aldoc or Aldob or LOC100753853

10. Glycolaldehyde dehydrogenase (GCALDD), EC 1.2.1.21
   h2o + NAD+ + glycolaldehyde => 2 H+ + NADH + glycolate c2h3o3  (cytosol)
   Genes: Aldh1a3 or LOC100755596 or LOC100761706 or LOC100768654 or LOC100757658 or LOC100757371 or LOC100768367 or Aldh7a1 or Aldh9a1 or Aldh3b2 or Aldh1a2 or LOC100756470 or Aldh8a1